Phenylobacterium-zucineum (paromita98/RECONSTRUCTION-OF-GENOME-SCALE-METABOLIC-MODEL): tetrapyrrole biosynthesis I (from glutamate)
Organism: Phenylobacterium zucineum
3 reactions and 3 genes.

reaction | equation | compartment | EC | gene rule | PMID
rxn00029_c0: 5-aminolevulinate hydro-lyase (adding 5-aminolevulinate and cyclizing; porphobilinogen-forming) | 2 5-Aminolevulinate => H+ + 2 H2O + Porphobilinogen | cytosol | 4.2.1.24 | NC_011144_1_1886607_1887593 | -
rxn00060_c0: porphobilinogen:(4-[2-carboxyethyl]-3-[carboxymethyl]pyrrol-2-yl)methyltransferase (hydrolysing) | H2O + 4 Porphobilinogen => 4 NH3 + Hydroxymethylbilane | cytosol | 2.5.1.61, 4.3.1.8 | NC_011144_1_3855196_3854237 | -
rxn06937_c0: L-Glutamate:tRNA(Glu) ligase (AMP-forming) | ATP + L-Glutamate + tRNA-Glu => H+ + AMP + PPi + L-Glutamyl-tRNA-Glu | cytosol | 6.1.1.17 | NC_011144_1_1973925_1975328 | -